Aminosugar metabolism in Streptococcus agalactiae GB00679
Subsystem of AGORA2 Streptococcus agalactiae GB00679, a genome-scale metabolic model of Streptococcus agalactiae GB00679, version 2.01. It holds 18 reactions and 26 genes.

reaction | equation | compartment | EC | gene rule | PMID
AHEXASE3: Hexosaminidase | N,N-diacetylchitobiose + H2O <-> 2 N-acetyl-D-glucosamine | cytosol | 3.2.1.52 | SAG0339_RS117505 | -
ACGAMK: N-Acetylglucosamine Kinase | N-acetyl-D-glucosamine + ATP -> N-acetyl-D-glucosamine 6-phosphate(2-) + ADP + H+ | cytosol | 2.7.1.59 | - | -
ACGAMPM: Phosphoacetylglucosamine Mutase | N-acetyl-D-glucosamine 6-phosphate(2-) <-> N-Acetyl-D-glucosamine 1-phosphate | cytosol | 5.4.2.3 | QOR44_RS05900 [WP_000077187.1] or SAG0339_RS119895 or SAG0339_RS110605 or WP_000530458.1 | -
UAGDP: UDP-N-Acetylglucosamine Diphosphorylase | N-Acetyl-D-glucosamine 1-phosphate + H+ + UTP -> Diphosphate + UDP-N-acetyl-alpha-D-glucosamine(2-) | cytosol | 2.7.7.23 | 1154930.3.1822_5_4.peg | -
UAG2E: UDP-N-acetylglucosamine 2-epimerase | UDP-N-acetyl-alpha-D-glucosamine(2-) <-> UDP-N-acetyl-D-mannosamine | cytosol | 5.1.3.14 | WP_000717641.1 or SAG0339_RS110715 | -
UACMAMAT: beta-1,4-N-acetylmannosaminyltransferase | UDP-N-acetyl-D-mannosamine + Undecaprenyl diphospho N-acetyl-glucosamine <-> N-Acetyl-beta-D-mannosaminyl-1,4-N-acetyl-D- glucosaminyldiphosphoundecaprenol + H+ + UDP | cytosol | 2.4.1.187 | - | -
UAG2EMA: UDP-N-acetyl-D-glucosamine 2-epimerase (Hydrolysis) | H2O + UDP-N-acetyl-alpha-D-glucosamine(2-) <-> N-acetyl-D-mannosamine + H+ + UDP | cytosol | 3.2.1.183, 5.1.3.14, 5.1.3.7 | SAG0339_RS110715 or WP_000717641.1 | -
ACNAMS: N-acetylneuraminate synthase | N-acetyl-D-mannosamine + H2O + Phosphoenolpyruvate -> N-acetylneuraminate + phosphate | cytosol | 2.5.1.56, 4.1.3.19 | WP_000262516.1 or SAG0339_RS110710 | -
ACNML: N-Acetylneuraminate lyase | N-acetylneuraminate -> N-acetyl-D-mannosamine + Pyruvate | cytosol | 4.1.3.3 | (SAG0339_RS112965 or WP_000654092.1) or (WP_000654092.1 or SAG0339_RS112965) | -
AMANK: N-Acetyl-D-Mannosamine Kinase | N-acetyl-D-mannosamine + ATP -> N-acetyl-D-mannosamine 6-phosphate(2-) + ADP + H+ | cytosol | 2.7.1.60 | SAG0339_RS112970 | -
AMANAPEr: N-acetylmannosamine 6-phosphate epimerase | N-acetyl-D-mannosamine 6-phosphate(2-) <-> N-acetyl-D-glucosamine 6-phosphate(2-) | cytosol | 5.1.3.9 | SAG0339_RS112935 or WP_001120330.1 | -
AGDC: N-Acetylglucosamine-6-Phosphate Deacetylase | N-acetyl-D-glucosamine 6-phosphate(2-) + H2O -> Acetate + D-Glucosamine 6-phosphate | cytosol | 3.5.1.25 | nagA [WP_000170470.1] or SAG0339_RS119140 | -
G6PDA: Glucosamine-6-Phosphate Deaminase | D-Glucosamine 6-phosphate + H2O -> D-Fructose 6-phosphate + Ammonium | cytosol | 3.5.99.6 | SAG0339_RS117965 or WP_001263956.1 | -
GF6PTA: Glutamine-Fructose-6-Phosphate Transaminase | D-Fructose 6-phosphate + L-glutamine -> D-Glucosamine 6-phosphate + L-glutamate | cytosol | 2.6.1.16 | 1154930.3.374.peg | -
CMPSAS: CMP Sialic Acid Synthase | N-acetylneuraminate + CTP -> CMP-N-acetyl-beta-neuraminate(2-) + Diphosphate | cytosol | 2.7.7.43 | SAG0339_RS110725 | -
UAG4E: UDP-N-Acetylglucosamine 4-Epimerase | UDP-N-acetyl-alpha-D-glucosamine(2-) <-> UDP-N-acetyl-D-galactosamine(2-) | cytosol | 5.1.3.7 | SAG0339_RS111660 | -
UAGCVT_r: UDP-N-acetylglucosamine 1-carboxyvinyltransferase (EC 2.5.1.7) | Phosphoenolpyruvate + UDP-N-acetyl-alpha-D-glucosamine(2-) <-> phosphate + UDP-N-acetyl-3-O-(1-carboxyvinyl)-D-glucosamine | cytosol | 2.5.1.7 | SAG0339_RS118280 or SAG0339_RS118165 or WP_001226242.1 or murA [WP_000357877.1] | -
G4E: UDPglucosamine 4-epimerase | UDP-glucosamine <-> UDP-galactosamine | cytosol | - | SAG0339_RS111660 | -